SRR9205864.asm1 (Gibbons-Lab/2021_microbiome_course_data): Central Metabolism
Organism: an organism or community that the file does not name
7 reactions and 8 genes.
The model file names no subsystems; reactions are grouped by the subsystem or pathway that their identifiers have in BiGG, VMH, KEGG or MetaCyc, so a group may be only a fragment of its pathway.

reaction | equation | compartment | EC | gene rule | PMID
13PPDH: 1,3-propanediol dehydrogenase | 3-Hydroxypropanal + H+ + NADH ⇌ 1,3-Propanediol + NAD+ | cytosol | 1.1.1.202 | k141_3691_25 | -
IBTMr: Isobutyryl-CoA mutase | Butanoyl-CoA ⇌ Isobutyryl-CoA | cytosol | 5.4.99.13 | k141_3107_88 | -
INS2D: Inositol 2-dehydrogenase | Myo-Inositol + NAD+ → 2-Inosose + H+ + NADH | cytosol | 1.1.1.18 | - | -
OCOAT1: 3-oxoacid CoA-transferase (Succinyl-CoA: acetoacetate) | Acetoacetate + Succinyl-CoA ⇌ Acetoacetyl-CoA + Succinate | cytosol | 2.8.3.5 | k141_3691_137 | -
FRD2rpp: Fumarate reductase / succinate dehydrogenase (irreversible) (periplasmic, membrane potential dissipating) | 2 H+ [periplasm] + Menaquinone 8 [cytosol] + Succinate [cytosol] → Fumarate [cytosol] + 2 H+ [cytosol] + Menaquinol 8 [cytosol] | several | - | k141_3691_202 or (k141_3691_39 and k141_3691_40 and k141_3691_41) | -
PPDK: Pyruvate,phosphate dikinase. | ATP + Phosphate + Pyruvate → AMP + H+ + Phosphoenolpyruvate + Diphosphate | cytosol | 2.7.9.1 | k141_1198_79 | -
VACOAI: Vinylacetyl-CoA Delta-isomerase | Vinylacetyl-CoA ⇌ Crotonoyl-CoA | cytosol | 5.3.3.3 | - | -